Carbon metabolism - Spirosoma sp. SC4-14
KEGG pathway spio01200
Organism: Spirosoma sp. SC4-14 (Prokaryotes > Bacteria > Bacteroidota > Spirosoma)
Projected from a reference pathway through KEGG orthologs, so not all of it need apply to this organism.
Only part of this genome's gene assignments is listed here.
Class: Pathway map

Carbon metabolism is the most basic aspect of life. This map presents an overall view of central carbon metabolism, where the number of carbons is shown for each compound denoted by a circle, excluding a cofactor (CoA, CoM, THF, or THMPT) that is replaced by an asterisk. The map contains carbon utilization pathways of glycolysis (map00010), pentose phosphate pathway (map00030), and citrate cycle (map00020), and six known carbon fixation pathways (map00710 and map00720) as well as some pathways of methane metabolism (map00680). The six carbon fixation pathways are: (1) reductive pentose phosphate cycle (Calvin cycle) in plants and cyanobacteria that perform oxygenic photosynthesis, (2) reductive citrate cycle in photosynthetic green sulfur bacteria and some chemolithoautotrophs, (3) 3-hydroxypropionate bi-cycle in photosynthetic green nonsulfur bacteria, two variants of 4-hydroxybutyrate pathways in Crenarchaeota called (4) hydroxypropionate-hydroxybutyrate cycle and (5) dicarboxylate-hydroxybutyrate cycle, and (6) reductive acetyl-CoA pathway in methanogenic bacteria.

Glycolysis (Embden-Meyerhof pathway), glucose => pyruvate (module M00001, complete in this genome):
(1) alpha-D-Glucose => alpha-D-Glucose 6-phosphate. ATP + alpha-D-Glucose <=> ADP + alpha-D-Glucose 6-phosphate (R01786, EC 2.7.1.2). Catalysed by glucokinase: WBJ53_09405.
(2) alpha-D-Glucose 6-phosphate <=> D-Fructose 6-phosphate (R13199, EC 5.3.1.9). Catalysed by glucose-6-phosphate isomerase: pgi (WBJ53_09500).
(3) D-Fructose 6-phosphate => D-Fructose 1,6-bisphosphate. ATP + D-Fructose 6-phosphate <=> ADP + D-Fructose 1,6-bisphosphate (R00756, EC 2.7.1.11). Catalysed by 6-phosphofructokinase 1: pfkA (WBJ53_24405).
(4) D-Fructose 1,6-bisphosphate <=> Glycerone phosphate + D-Glyceraldehyde 3-phosphate (R01068, EC 4.1.2.13). Catalysed by fructose-bisphosphate aldolase, class II: fbaA (WBJ53_07990).
(5) Glycerone phosphate <=> D-Glyceraldehyde 3-phosphate. D-Glyceraldehyde 3-phosphate <=> Glycerone phosphate (R01015, EC 5.3.1.1). Catalysed by triosephosphate isomerase (TIM): tpiA (WBJ53_30530).
(6) D-Glyceraldehyde 3-phosphate <=> 3-Phospho-D-glyceroyl phosphate. D-Glyceraldehyde 3-phosphate + Orthophosphate + NAD+ <=> 3-Phospho-D-glyceroyl phosphate + NADH + H+ (R01061, EC 1.2.1.12). Catalysed by glyceraldehyde 3-phosphate dehydrogenase (phosphorylating): gap (WBJ53_15805), WBJ53_22040.
(7) 3-Phospho-D-glyceroyl phosphate <=> 3-Phospho-D-glycerate. Reaction R01512.
(8) 3-Phospho-D-glycerate <=> 2-Phospho-D-glycerate. 2-Phospho-D-glycerate <=> 3-Phospho-D-glycerate (R01518, EC 5.4.2.12). Catalysed by 2,3-bisphosphoglycerate-independent phosphoglycerate mutase: gpmI (WBJ53_10315).
(9) 2-Phospho-D-glycerate <=> Phosphoenolpyruvate. Reaction R00658.
(10) Phosphoenolpyruvate => Pyruvate. ATP + Pyruvate <=> ADP + Phosphoenolpyruvate (R00200, EC 2.7.1.40). Catalysed by pyruvate kinase: pyk (WBJ53_05635).

Pentose phosphate pathway, oxidative phase, glucose-6P => ribulose-5P (module M00006, complete in this genome):
(1) beta-D-Glucose 6-phosphate => D-Glucono-1,5-lactone 6-phosphate. beta-D-Glucose 6-phosphate + NADP+ <=> D-Glucono-1,5-lactone 6-phosphate + NADPH + H+ (R02736, EC 1.1.1.363, 1.1.1.49). Catalysed by glucose-6-phosphate 1-dehydrogenase: zwf (WBJ53_20335). Alternatively: beta-D-Glucose 6-phosphate + NAD+ <=> D-Glucono-1,5-lactone 6-phosphate + NADH + H+ (R10907, EC 1.1.1.363). Catalysed by glucose-6-phosphate 1-dehydrogenase: zwf.
(2) D-Glucono-1,5-lactone 6-phosphate => 6-Phospho-D-gluconate. D-Glucono-1,5-lactone 6-phosphate + H2O <=> 6-Phospho-D-gluconate (R02035, EC 3.1.1.31). Catalysed by 6-phosphogluconolactonase: pgl (WBJ53_20330).
(3) 6-Phospho-D-gluconate => D-Ribulose 5-phosphate. 6-Phospho-D-gluconate + NADP+ <=> D-Ribulose 5-phosphate + CO2 + NADPH + H+ (R01528, EC 1.1.1.44). Catalysed by 6-phosphogluconate dehydrogenase: gnd (WBJ53_23815), gnd (WBJ53_27725). Alternatively: 6-Phospho-D-gluconate + NAD+ <=> D-Ribulose 5-phosphate + CO2 + NADH + H+ (R10221, EC 1.1.1.343). Catalysed by 6-phosphogluconate dehydrogenase: gnd.

Pentose phosphate pathway (Pentose phosphate cycle) (module M00004, partly present):
(1) beta-D-Glucose 6-phosphate => D-Glucono-1,5-lactone 6-phosphate. Reaction R02736 (zwf), as in step 1 of module M00006. Alternatively: Reaction R10907 (zwf), as in step 1 of module M00006.
(2) D-Glucono-1,5-lactone 6-phosphate => 6-Phospho-D-gluconate. Reaction R02035 (pgl), as in step 2 of module M00006.
(3) 6-Phospho-D-gluconate => D-Ribulose 5-phosphate. Reaction R01528 (gnd), as in step 3 of module M00006. Alternatively: Reaction R10221 (gnd), as in step 3 of module M00006.
(4) D-Ribulose 5-phosphate <=> D-Xylulose 5-phosphate. Reaction R01529.
(5) From the product of step 3: D-Ribulose 5-phosphate <=> D-Ribose 5-phosphate. D-Ribose 5-phosphate <=> D-Ribulose 5-phosphate (R01056, EC 5.3.1.6). Catalysed by ribose 5-phosphate isomerase B: rpiB (WBJ53_12925), rpiB (WBJ53_20340).
(6) D-Ribose 5-phosphate + D-Xylulose 5-phosphate <=> Sedoheptulose 7-phosphate + D-Glyceraldehyde 3-phosphate. Reaction R01641.
(7) Sedoheptulose 7-phosphate + D-Glyceraldehyde 3-phosphate <=> D-Erythrose 4-phosphate + D-Fructose 6-phosphate (R08575, EC 2.2.1.2). Catalysed by transaldolase: tal (WBJ53_10970), fsa (WBJ53_24815).
(8) D-Erythrose 4-phosphate + D-Xylulose 5-phosphate <=> D-Fructose 6-phosphate + D-Glyceraldehyde 3-phosphate. Reaction R01067.
(9) D-Fructose 6-phosphate <=> alpha-D-Glucose 6-phosphate. Reaction R13199 (pgi), as in step 2 of module M00001.
(10) alpha-D-Glucose 6-phosphate <=> beta-D-Glucose 6-phosphate (R02739, EC 5.3.1.9). Catalysed by glucose-6-phosphate isomerase: pgi.

Reductive pentose phosphate cycle (Calvin cycle) (module M00165, partly present):
(1) CO2 + D-Ribulose 1,5-bisphosphate => 3-Phospho-D-glycerate. Reaction R00024.
(2) 3-Phospho-D-glycerate <=> 3-Phospho-D-glyceroyl phosphate. Reaction R01512.
(3) 3-Phospho-D-glyceroyl phosphate <=> D-Glyceraldehyde 3-phosphate. Reaction R01061 (gap, WBJ53_22040), as in step 6 of module M00001.
(4) D-Glyceraldehyde 3-phosphate <=> Glycerone phosphate. Reaction R01015 (tpiA), as in step 5 of module M00001.
(5) D-Glyceraldehyde 3-phosphate + Glycerone phosphate <=> D-Fructose 1,6-bisphosphate. Reaction R01068 (fbaA), as in step 4 of module M00001.
(6) D-Fructose 1,6-bisphosphate => D-Fructose 6-phosphate. D-Fructose 1,6-bisphosphate + H2O <=> D-Fructose 6-phosphate + Orthophosphate (R00762, EC 3.1.3.11). Catalysed by fructose-1,6-bisphosphatase I: fbp (WBJ53_24510), fbp (WBJ53_33235).
(7) D-Fructose 6-phosphate + D-Glyceraldehyde 3-phosphate <=> D-Erythrose 4-phosphate + D-Xylulose 5-phosphate. Reaction R01067.
(8) D-Erythrose 4-phosphate + Glycerone phosphate => Sedoheptulose 1,7-bisphosphate. Sedoheptulose 1,7-bisphosphate <=> Glycerone phosphate + D-Erythrose 4-phosphate (R01829, EC 4.1.2.13). Catalysed by fructose-bisphosphate aldolase, class II: fbaA.
(9) From the product of step 7: D-Erythrose 4-phosphate + D-Fructose 6-phosphate <=> Sedoheptulose 7-phosphate + D-Glyceraldehyde 3-phosphate. Reaction R08575 (tal, fsa), as in step 7 of module M00004.
(10) From the product of step 8: Sedoheptulose 1,7-bisphosphate => Sedoheptulose 7-phosphate. Reaction R01845.
(11) Sedoheptulose 7-phosphate + D-Glyceraldehyde 3-phosphate <=> D-Ribose 5-phosphate + D-Xylulose 5-phosphate. Reaction R01641.
(12) D-Ribose 5-phosphate <=> D-Ribulose 5-phosphate. Reaction R01056 (rpiB), as in step 5 of module M00004.
(13) From the product of step 11: D-Xylulose 5-phosphate <=> D-Ribulose 5-phosphate. Reaction R01529.
(14) D-Ribulose 5-phosphate => D-Ribulose 1,5-bisphosphate. Reaction R01523.

Glycine cleavage system (module M00621, partly present):
(1) Glycine + Lipoylprotein => [Protein]-S8-aminomethyldihydrolipoyllysine + CO2. Reaction R03425.
(2) [Protein]-S8-aminomethyldihydrolipoyllysine + Tetrahydrofolate <=> Dihydrolipoylprotein + 5,10-Methylenetetrahydrofolate + Ammonia (R04125, EC 2.1.2.10). Catalysed by glycine cleavage system T protein (aminomethyltransferase): gcvT (WBJ53_29490).
(3) Dihydrolipoylprotein => Lipoylprotein. Dihydrolipoylprotein + NAD+ <=> Lipoylprotein + NADH + H+ (R03815, EC 1.8.1.4). Catalysed by dihydrolipoyl dehydrogenase: lpdA (WBJ53_02135), lpdA (WBJ53_10440).
(4) From the substrate of step 2: Glycine + Tetrahydrofolate => Ammonia + 5,10-Methylenetetrahydrofolate. Glycine + Tetrahydrofolate + NAD+ <=> 5,10-Methylenetetrahydrofolate + Ammonia + CO2 + NADH + H+ (R01221, EC 1.4.1.27). Catalysed by dihydrolipoyl dehydrogenase: lpdA; glycine cleavage system T protein (aminomethyltransferase): gcvT; glycine cleavage system H protein: gcvH (WBJ53_27755).

Further reactions:
  Acetyl-CoA => Malonyl-CoA. ATP + Acetyl-CoA + HCO3- <=> ADP + Orthophosphate + Malonyl-CoA (R00742, EC 6.4.1.2). Catalysed by acetyl-CoA carboxylase, biotin carboxylase subunit: accC (WBJ53_01715), accC (WBJ53_21375); acetyl-CoA carboxylase carboxyl transferase subunit beta: accD (WBJ53_28655); acetyl-CoA carboxylase biotin carboxyl carrier protein: accB (WBJ53_01720).
  3-Hydroxypropionyl-CoA => Propenoyl-CoA. 3-Hydroxypropionyl-CoA <=> Propenoyl-CoA + H2O (R03045, EC 4.2.1.17). Catalysed by 3-hydroxyacyl-CoA dehydrogenase / enoyl-CoA hydratase / 3-hydroxybutyryl-CoA epimerase: WBJ53_02840.
  (R)-Methylmalonyl-CoA <=> Succinyl-CoA (R00833, EC 5.4.99.2). Catalysed by methylmalonyl-CoA mutase: scpA (WBJ53_27690).
  Fumarate <=> (S)-Malate. (S)-Malate <=> Fumarate + H2O (R01082, EC 4.2.1.2). Catalysed by fumarate hydratase, class II: fumC (WBJ53_11275).
  Crotonoyl-CoA <=> (S)-3-Hydroxybutanoyl-CoA. (S)-3-Hydroxybutanoyl-CoA <=> Crotonoyl-CoA + H2O (R03026, EC 4.2.1.17). Catalysed by 3-hydroxyacyl-CoA dehydrogenase / enoyl-CoA hydratase / 3-hydroxybutyryl-CoA epimerase: WBJ53_02840.
  (S)-3-Hydroxybutanoyl-CoA <=> Acetoacetyl-CoA. (S)-3-Hydroxybutanoyl-CoA + NAD+ <=> Acetoacetyl-CoA + NADH + H+ (R01975, EC 1.1.1.35). Catalysed by 3-hydroxyacyl-CoA dehydrogenase / enoyl-CoA hydratase / 3-hydroxybutyryl-CoA epimerase: WBJ53_02840.
  Oxaloacetate <=> (S)-Malate. (S)-Malate + NAD+ <=> Oxaloacetate + NADH + H+ (R00342, EC 1.1.1.37). Catalysed by malate dehydrogenase: mdh (WBJ53_27925).
  Succinate <=> Succinyl-CoA. ATP + Succinate + CoA <=> ADP + Orthophosphate + Succinyl-CoA (R00405, EC 6.2.1.5). Catalysed by succinyl-CoA synthetase alpha subunit: sucD (WBJ53_26945); succinyl-CoA synthetase beta subunit: sucC (WBJ53_13300).
  Hydrogen peroxide => Oxygen. 2 Hydrogen peroxide <=> Oxygen + 2 H2O (R00009, EC 1.11.1.6). Catalysed by catalase: WBJ53_03470, WBJ53_32135.
  Glycine => L-Serine. 5,10-Methylenetetrahydrofolate + Glycine + H2O <=> Tetrahydrofolate + L-Serine (R00945, EC 2.1.2.1). Catalysed by glycine hydroxymethyltransferase: glyA (WBJ53_30155).
  Acetate => Acetyl-CoA. ATP + Acetate + CoA <=> AMP + Diphosphate + Acetyl-CoA (R00235, EC 6.2.1.1). Catalysed by acetyl-CoA synthetase: acs (WBJ53_21655).
  5,10-Methylenetetrahydrofolate => 5-Methyltetrahydrofolate. 5-Methyltetrahydrofolate + NAD+ <=> 5,10-Methylenetetrahydrofolate + NADH + H+ (R07168, EC 1.5.1.54). Catalysed by methylenetetrahydrofolate reductase (NADH): metF (WBJ53_20280).
  3-Oxopropanoate => Acetyl-CoA. 3-Oxopropanoate + CoA + NAD+ <=> Acetyl-CoA + CO2 + NADH + H+ (R00705, EC 1.2.1.18, 1.2.1.27). Catalysed by malonate-semialdehyde dehydrogenase (acetylating) / methylmalonate-semialdehyde dehydrogenase: WBJ53_09255.
  3-Oxopropanoate => Acetyl-CoA. 3-Oxopropanoate + CoA + NADP+ <=> Acetyl-CoA + CO2 + NADPH + H+ (R00706, EC 1.2.1.18). Catalysed by malonate-semialdehyde dehydrogenase (acetylating) / methylmalonate-semialdehyde dehydrogenase: WBJ53_09255.
  3-Phosphonooxypyruvate => O-Phospho-L-serine. O-Phospho-L-serine + 2-Oxoglutarate <=> 3-Phosphonooxypyruvate + L-Glutamate (R04173, EC 2.6.1.52). Catalysed by phosphoserine aminotransferase: WBJ53_22565.
  D-Ribose 5-phosphate <=> 5-Phospho-alpha-D-ribose 1-diphosphate. ATP + D-Ribose 5-phosphate <=> AMP + 5-Phospho-alpha-D-ribose 1-diphosphate (R01049, EC 2.7.6.1). Catalysed by ribose-phosphate pyrophosphokinase: WBJ53_11235.
  Pyruvate => Acetyl-CoA. Pyruvate + CoA + NAD+ <=> Acetyl-CoA + CO2 + NADH + H+ (R00209, EC 1.2.1.104). Catalysed by pyruvate dehydrogenase E1 component subunit alpha: pdhA (WBJ53_32080); dihydrolipoyl dehydrogenase: lpdA; pyruvate dehydrogenase E2 component (dihydrolipoyllysine-residue acetyltransferase): WBJ53_21690.
  D-Glyceraldehyde 3-phosphate => 3-Phospho-D-glycerate. D-Glyceraldehyde 3-phosphate + NADP+ + H2O <=> 3-Phospho-D-glycerate + NADPH + H+ (R01058, EC 1.2.1.9). Catalysed by glyceraldehyde-3-phosphate dehydrogenase (NADP+): WBJ53_13150.
  2-Oxoglutarate => Succinyl-CoA. 2-Oxoglutarate + CoA + NAD+ <=> Succinyl-CoA + CO2 + NADH + H+ (R08549, EC 1.2.1.105). Catalysed by dihydrolipoyl dehydrogenase: lpdA.
  alpha-D-Glucose 6-phosphate <=> beta-D-Fructose 6-phosphate (R02740, EC 5.3.1.9). Catalysed by glucose-6-phosphate isomerase: pgi.
  L-Serine => Ammonia + Pyruvate. L-Serine <=> Pyruvate + Ammonia (R00220, EC 4.3.1.19). Catalysed by threonine dehydratase: ilvA (WBJ53_00770).
  D-Glucono-1,5-lactone => D-Gluconic acid. D-Glucono-1,5-lactone + H2O <=> D-Gluconic acid (R01519, EC 3.1.1.17). Catalysed by gluconolactonase: WBJ53_00550.

Modules complete in this genome:
  Formaldehyde assimilation, ribulose monophosphate pathway (M00345)
  Citrate cycle, second carbon oxidation, 2-oxoglutarate => oxaloacetate (M00011)
  PRPP biosynthesis, ribose-5P => PRPP (M00005)
  Pentose phosphate pathway, oxidative phase, glucose-6P => ribulose-5P (M00006)
  Glycolysis (Embden-Meyerhof pathway), glucose => pyruvate (M00001)
  Pentose phosphate pathway, non-oxidative phase, fructose-6P => ribose-5P (M00007)
